Nicotinate and nicotinamide metabolism in Apilactobacillus kunkeei
Subsystem of Lactobacillus kunkeei strain LAni (Tjmoutinho/Lactobacillus), a genome-scale metabolic model of Apilactobacillus kunkeei. It holds 8 reactions and 7 genes.
The model file names no subsystems; reactions are grouped by the subsystem or pathway that their identifiers have in BiGG, VMH, KEGG or MetaCyc, so a group may be only a fragment of its pathway.

- H2O + Nicotinamide -> NH3 + Niacin in the cytosol. Nicotinamide amidohydrolase (EC 3.5.1.19, 3.5.1.4), encoded by 148814_._11_._peg_._431.
- PPi + Nicotinate ribonucleotide <-> PRPP + Niacin in the cytosol. Nicotinate D-ribonucleotide:diphosphate phosphoribosyltransferase (EC 2.4.2.11), encoded by 148814_._11_._peg_._305.
- H+ + PRPP + Quinolinate -> CO2 + PPi + Nicotinate ribonucleotide in the cytosol. Nicotinate-nucleotide:pyrophosphate phosphoribosyltransferase (carboxylating) (EC 2.4.2.19), encoded by 148814_._11_._peg_._922.
- ATP + Nicotinate ribonucleotide <-> PPi + Deamido-NAD in the cytosol. ATP:nicotinamide-nucleotide adenylyltransferase (EC 2.7.7.1, 2.7.7.18), encoded by 148814_._11_._peg_._585 or 148814_._11_._peg_._585.
- ATP + NH3 + Deamido-NAD -> NAD + PPi + AMP + 2 H+ in the cytosol. deamido-NAD+:ammonia ligase (AMP-forming) (EC 6.3.1.5, 6.3.5.1), encoded by 148814_._11_._peg_._306.
- ATP + N-Ribosylnicotinamide <-> ADP + H+ + Nicotinamide ribonucleotide in the cytosol. ATP:N-ribosylnicotinamide 5'-phosphotransferase (EC 2.7.1.22), encoded by 148814_._11_._peg_._773.
- ATP + Nicotinamide ribonucleotide <-> NAD + PPi in the cytosol. ATP:nicotinamide-nucleotide adenylyltransferase (EC 2.7.7.1, 2.7.7.18), encoded by 148814_._11_._peg_._585.
- ATP + NAD <-> NADP + ADP + H+ in the cytosol. ATP:NAD+ 2'-phosphotransferase (EC 2.7.1.23), encoded by 148814_._11_._peg_._873.